glycolysis IV (plant cytosol) in an organism or community that the file does not name
Subsystem of C_scindens_ATCC35704 (cumbof/muODE), a genome-scale metabolic model of an organism or community that the file does not name. It holds 37 reactions and 17 genes.

- 2-Phospho-D-glycerate <=> H2O + Phosphoenolpyruvate in the cytosol. 2-phospho-D-glycerate hydro-lyase (phosphoenolpyruvate-forming) (EC 4.2.1.11), encoded by CP036170_1_2109.
- H+ + ADP + Phosphoenolpyruvate => Pyruvate + ATP in the cytosol. ATP:pyruvate 2-O-phosphotransferase (EC 2.7.1.40), encoded by CP036170_1_1365 or CP036170_1_2836.
- H+ + Phosphoenolpyruvate + GDP => Pyruvate + GTP in the cytosol. GTP:pyruvate 2-O-phosphotransferase (EC 2.7.1.40), encoded by CP036170_1_1365 or CP036170_1_2836.
- H+ + Phosphoenolpyruvate + CDP => Pyruvate + CTP in the cytosol. CTP:pyruvate 2-O-phosphotransferase (EC 2.7.1.40), encoded by CP036170_1_1365 or CP036170_1_2836.
- CTP + D-fructose-6-phosphate => H+ + CDP + D-fructose-1,6-bisphosphate in the cytosol. CTP:D-fructose-6-phosphate 1-phosphotransferase (EC 2.7.1.11), encoded by CP036170_1_1265 or CP036170_1_1400.
- D-fructose-1,6-bisphosphate <=> Glycerone-phosphate + Glyceraldehyde3-phosphate in the cytosol. D-fructose-1,6-bisphosphate D-glyceraldehyde-3-phosphate-lyase (glycerone-phosphate-forming) (EC 4.1.2.13), encoded by CP036170_1_620 or CP036170_1_625 or CP036170_1_627 or CP036170_1_646.
- Glyceraldehyde3-phosphate <=> Glycerone-phosphate in the cytosol. D-glyceraldehyde-3-phosphate aldose-ketose-isomerase (EC 5.3.1.1), encoded by CP036170_1_3097.
- Sedoheptulose 1,7-bisphosphate <=> Glycerone-phosphate + D-Erythrose4-phosphate in the cytosol. Sedoheptulose 1,7-bisphosphate D-glyceraldehyde-3-phosphate-lyase (EC 4.1.2.13), encoded by CP036170_1_620 or CP036170_1_625 or CP036170_1_627 or CP036170_1_646.
- D-fructose-1-phosphate <=> Glycerone-phosphate + D-Glyceraldehyde in the cytosol. D-Fructose 1-phosphate D-glyceraldehyde-3-phosphate-lyase (EC 4.1.2.13), encoded by CP036170_1_620 or CP036170_1_625 or CP036170_1_627 or CP036170_1_646.
- 1,6-di-O-phosphonato-beta-D-fructofuranose <=> Glycerone-phosphate + Glyceraldehyde3-phosphate in the cytosol. beta-D-fructose-1,6-bisphosphate D-glyceraldehyde-3-phosphate-lyase (glycerone-phosphate-forming) (EC 4.1.2.13), encoded by CP036170_1_620 or CP036170_1_625 or CP036170_1_627 or CP036170_1_646.
- H2O + NADP + Glyceraldehyde3-phosphate => 2 H+ + NADPH + 3-Phosphoglycerate in the cytosol. D-glyceraldehyde 3-phosphate:NADP+ oxidoreductase (EC 1.2.1.9), no gene assigned.
- ATP + 3-Phosphoglycerate <=> ADP + 1,3-Bisphospho-D-glycerate in the cytosol. ATP:3-phospho-D-glycerate 1-phosphotransferase (EC 2.7.2.3), encoded by CP036170_1_3098.
- Phosphate + NAD + Glyceraldehyde3-phosphate <=> H+ + NADH + 1,3-Bisphospho-D-glycerate in the cytosol. D-Glyceraldehyde-3-phosphate:NAD+ oxidoreductase(phosphorylating) (EC 1.2.1.12), encoded by CP036170_1_3099 or CP036170_1_3354.
- 2-Phospho-D-glycerate <=> 3-Phosphoglycerate in the cytosol. 2-Phospho-D-glycerate 2,3-phosphomutase (EC 5.4.2.12), encoded by CP036170_1_26 or CP036170_1_3095.
- CTP + Sedoheptulose7-phosphate => H+ + CDP + Sedoheptulose 1,7-bisphosphate in the cytosol. CTP:Sedoheptulose 7-phosphate 1-phosphotransferase (EC 2.7.1.11), encoded by CP036170_1_1265 or CP036170_1_1400.
- CTP + D-Tagatose 6-phosphate => H+ + CDP + D-Tagatose 1,6-biphosphate in the cytosol. CTP:D-Tagatose 6-phosphate 1-phosphotransferase (EC 2.7.1.11), encoded by CP036170_1_1265 or CP036170_1_1400.
- CTP + 6-O-phosphonato-beta-D-fructofuranose => H+ + CDP + 1,6-di-O-phosphonato-beta-D-fructofuranose in the cytosol. CTP:D-fructose-6-phosphate 1-phosphotransferase (EC 2.7.1.11), encoded by CP036170_1_1265 or CP036170_1_1400.
- H+ + UDP + Phosphoenolpyruvate => Pyruvate + UTP in the cytosol. UTP:pyruvate 2-O-phosphotransferase (EC 2.7.1.40), encoded by CP036170_1_1365 or CP036170_1_2836.
- UTP + D-fructose-6-phosphate => H+ + UDP + D-fructose-1,6-bisphosphate in the cytosol. UTP:D-fructose-6-phosphate 1-phosphotransferase (EC 2.7.1.11), encoded by CP036170_1_1265 or CP036170_1_1400.
- UTP + Sedoheptulose7-phosphate => H+ + UDP + Sedoheptulose 1,7-bisphosphate in the cytosol. UTP:Sedoheptulose 7-phosphate 1-phosphotransferase (EC 2.7.1.11), encoded by CP036170_1_1265 or CP036170_1_1400.
- UTP + D-Tagatose 6-phosphate => H+ + UDP + D-Tagatose 1,6-biphosphate in the cytosol. UTP:D-Tagatose 6-phosphate 1-phosphotransferase (EC 2.7.1.11), encoded by CP036170_1_1265 or CP036170_1_1400.
- UTP + 6-O-phosphonato-beta-D-fructofuranose => H+ + UDP + 1,6-di-O-phosphonato-beta-D-fructofuranose in the cytosol. UTP:D-fructose-6-phosphate 1-phosphotransferase (EC 2.7.1.11), encoded by CP036170_1_1265 or CP036170_1_1400.
- H+ + Phosphoenolpyruvate + IDP => Pyruvate + ITP in the cytosol. ITP:pyruvate 2-O-phosphotransferase (EC 2.7.1.40), encoded by CP036170_1_1365 or CP036170_1_2836.
- ITP + D-fructose-6-phosphate => H+ + IDP + D-fructose-1,6-bisphosphate in the cytosol. ITP:D-fructose-6-phosphate 1-phosphotransferase (EC 2.7.1.11), encoded by CP036170_1_1265 or CP036170_1_1400.
- ITP + Sedoheptulose7-phosphate => H+ + IDP + Sedoheptulose 1,7-bisphosphate in the cytosol. ITP:Sedoheptulose 7-phosphate 1-phosphotransferase (EC 2.7.1.11), encoded by CP036170_1_1265 or CP036170_1_1400.
- ITP + D-Tagatose 6-phosphate => H+ + IDP + D-Tagatose 1,6-biphosphate in the cytosol. ITP:D-Tagatose 6-phosphate 1-phosphotransferase (EC 2.7.1.11), encoded by CP036170_1_1265 or CP036170_1_1400.
- ITP + 6-O-phosphonato-beta-D-fructofuranose => H+ + IDP + 1,6-di-O-phosphonato-beta-D-fructofuranose in the cytosol. ITP:D-fructose-6-phosphate 1-phosphotransferase (EC 2.7.1.11), encoded by CP036170_1_1265 or CP036170_1_1400.
- H+ + Phosphoenolpyruvate + dADP => Pyruvate + dATP in the cytosol. dATP:pyruvate 2-O-phosphotransferase (EC 2.7.1.40), encoded by CP036170_1_1365 or CP036170_1_2836.
- H+ + Phosphoenolpyruvate + dGDP => Pyruvate + dGTP in the cytosol. dGTP:pyruvate 2-O-phosphotransferase (EC 2.7.1.40), encoded by CP036170_1_1365 or CP036170_1_2836.
- H+ + Phosphoenolpyruvate + NDP => Pyruvate + NTP in the cytosol. NTP:pyruvate O2-phosphotransferase (EC 2.7.1.40), encoded by CP036170_1_1365 or CP036170_1_2836.
- ATP + D-fructose-6-phosphate => H+ + ADP + D-fructose-1,6-bisphosphate in the cytosol. ATP:D-fructose-6-phosphate 1-phosphotransferase (EC 2.7.1.11), encoded by CP036170_1_1265 or CP036170_1_1400.
- PPi + D-fructose-6-phosphate => Phosphate + H+ + D-fructose-1,6-bisphosphate in the cytosol. diphosphate:D-fructose-6-phosphate 1-phosphotransferase (EC 2.7.1.90), encoded by CP036170_1_1265 or CP036170_1_1400 or CP036170_1_357 or CP036170_1_364.
- ATP + Sedoheptulose7-phosphate => H+ + ADP + Sedoheptulose 1,7-bisphosphate in the cytosol. ATP:Sedoheptulose 7-phosphate 1-phosphotransferase (EC 2.7.1.11), encoded by CP036170_1_1265 or CP036170_1_1400.
- ATP + D-Tagatose 6-phosphate => H+ + ADP + D-Tagatose 1,6-biphosphate in the cytosol. ATP:D-tagatose-6-phosphate 1-phosphotransferase (EC 2.7.1.11), encoded by CP036170_1_1265 or CP036170_1_1400.
- 3-Phospho-D-erythronate <=> H2O + Phosphoenol-4-deoxy-3-tetrulosonate in the cytosol. 3-Phospho-D-erythronate hydro-lyase (EC 4.2.1.11), encoded by CP036170_1_2109.
- PPi + 6-O-phosphonato-beta-D-fructofuranose => Phosphate + H+ + 1,6-di-O-phosphonato-beta-D-fructofuranose in the cytosol. diphosphate:beta-D-fructose-6-phosphate 1-phosphotransferase (EC 2.7.1.90), encoded by CP036170_1_1265 or CP036170_1_1400 or CP036170_1_357 or CP036170_1_364.
- ATP + 6-O-phosphonato-beta-D-fructofuranose => H+ + ADP + 1,6-di-O-phosphonato-beta-D-fructofuranose in the cytosol. ATP:D-fructose-6-phosphate 1-phosphotransferase (EC 2.7.1.11), encoded by CP036170_1_1265 or CP036170_1_1400.